Cardiolipin Biosynthesis CL(i-13:0/i-21:0/i-21:0/i-18:0) (SMP0060124, PW061072)

Organism: Homo sapiens
Category: Disease

Summary
Cardiolipin (CL) is an important component of the inner mitochondrial membrane where it constitutes about 20% of the total lipid composition. It is essential for the optimal function of numerous enzymes that are involved in mitochondrial energy metabolism. (Wikipedia) Cardiolipin biosynthesis occurs mainly in the mitochondria, but there also exists an alternative synthesis route for CDP-diacylglycerol that takes place in the endoplasmic reticulum. This second route may supplement this pathway. All membrane-localized enzymes are coloured dark green in the image. First, dihydroxyacetone phosphate (or glycerone phosphate) from glycolysis is used by the cytosolic enzyme glycerol-3-phosphate dehydrogenase [NAD(+)] to synthesize sn-glycerol 3-phosphate. Second, the mitochondrial outer membrane enzyme glycerol-3-phosphate acyltransferase esterifies an acyl-group to the sn-1 position of sn-glycerol 3-phosphate to form 1-acyl-sn-glycerol 3-phosphate (lysophosphatidic acid or LPA). Third, the enzyme 1-acyl-sn-glycerol-3-phosphate acyltransferase converts LPA into phosphatidic acid (PA or 1,2-diacyl-sn-glycerol 3-phosphate) by esterifying an acyl-group to the sn-2 position of the glycerol backbone. PA is then transferred to the inner mitochondrial membrane to continue cardiolipin synthesis. Fourth, magnesium-dependent phosphatidate cytidylyltransferase catalyzes the conversion of PA into CDP-diacylglycerol. Fifth, CDP-diacylglycerol--glycerol-3-phosphate 3-phosphatidyltransferase synthesizes phosphatidylglycerophosphate (PGP). Sixth, phosphatidylglycerophosphatase and protein-tyrosine phosphatase dephosphorylates PGP to form phosphatidylglycerol (PG). Last, cardiolipin synthase catalyzes the synthesis of cardiolipin by transferring a phosphatidyl group from a second CDP-diacylglycerol to PG. It requires a divalent metal cation cofactor. Newly synthesized cardiolipins undergo remodeling, a process carried out by the enzyme tafazzin. A mutated tafazzin gene disrupts this post-synthetic remodeling and causes Barth syndrome (BTHS), an X-linked human disease (PMID: 16973164). BTHS patients seem to lack acyl specificity and consequently, many potential cardiolipin species can exist (PMID: 16226238).

Steps
1. NADH + Dihydroxyacetone phosphate + Hydrogen Ion => NAD + Glycerol 3-phosphate; catalysed by Glycerol-3-phosphate dehydrogenase [NAD(+)], cytoplasmic (GPD1)
2. Isotridecanoyl-CoA + Glycerol 3-phosphate => Coenzyme A + LPA(i-13:0/0:0); catalysed by Glycerol-3-phosphate acyltransferase 1, mitochondrial (GPAM)
3. LPA(i-13:0/0:0) + Isoheneicosanoyl-CoA => Coenzyme A + PA(i-13:0/i-21:0); catalysed by 1-acyl-sn-glycerol-3-phosphate acyltransferase epsilon (AGPAT5)
4. Cytidine triphosphate + PA(i-13:0/i-21:0) => CDP-DG(i-13:0/i-21:0) + Pyrophosphate; catalysed by Phosphatidate cytidylyltransferase 2 (CDS2); EC 2.7.7.41
5. CDP-DG(i-13:0/i-21:0) + Glycerol 3-phosphate => Cytidine monophosphate + PGP(i-13:0/i-21:0); catalysed by CDP-diacylglycerol--glycerol-3-phosphate 3-phosphatidyltransferase, mitochondrial (PGS1); EC 2.7.8.5
6. PGP(i-13:0/i-21:0) + Water => PG(i-13:0/i-21:0) + Phosphate; catalysed by Phosphatidylglycerophosphatase and protein-tyrosine phosphatase 1 (PTPMT1)
7. PG(i-13:0/i-21:0) + CDP-DG(i-21:0/i-18:0) => Cytidine monophosphate + CL(i-13:0/i-21:0/i-21:0/i-18:0); catalysed by Cardiolipin synthase (CRLS1)

Linked pathways
Glycolysis via Dihydroxyacetone phosphate

Proteins
Phosphatidate cytidylyltransferase 2 (CDS2, O95674); Cardiolipin synthase (CRLS1, Q9UJA2); CDP-diacylglycerol--glycerol-3-phosphate 3-phosphatidyltransferase, mitochondrial (PGS1, Q32NB8); Glycerol-3-phosphate acyltransferase 1, mitochondrial (GPAM, Q9HCL2); Glycerol-3-phosphate dehydrogenase [NAD(+)], cytoplasmic (GPD1, P21695); Phosphatidylglycerophosphatase and protein-tyrosine phosphatase 1 (PTPMT1, Q8WUK0); 1-acyl-sn-glycerol-3-phosphate acyltransferase epsilon (AGPAT5, Q9NUQ2)

Metabolites
CDP-DG(i-13:0/i-21:0); CDP-DG(i-21:0/i-18:0); CL(i-13:0/i-21:0/i-21:0/i-18:0); Coenzyme A; Cytidine monophosphate; Cytidine triphosphate; Dihydroxyacetone phosphate; Glycerol 3-phosphate; Hydrogen Ion; Isoheneicosanoyl-CoA; Isotridecanoyl-CoA; LPA(i-13:0/0:0); NAD; NADH; PA(i-13:0/i-21:0); PG(i-13:0/i-21:0); PGP(i-13:0/i-21:0); Phosphate; Pyrophosphate; Water

References
PMID 16678169, PMID 21173190, PMID 22409430, PMID 18238778, PMID 16460752, PMID 24549054, PMID 7772607, PMID 14702039, PMID 17974005